NparisiiERTm3 (maureencarey/paradigm): Glycerophospholipid metabolism
Organism: an organism or community that the file does not name
47 reactions and 9 genes.
The model file names no subsystems; reactions are grouped by the subsystem or pathway that their identifiers have in BiGG, VMH, KEGG or MetaCyc, so a group may be only a fragment of its pathway.

1. 2-acyl-glycerophospho-glycerol acyltransferase (n-C12:0) (2AGPGAT120)
   2-Acyl-sn-glycero-3-phosphoglycerol (n-C12:0) + ATP + Dodecanoate (n-C12:0) => AMP + Phosphatidylglycerol (didodecanoyl, n-C12:0) + Diphosphate  (cytosol)
   Genes: NEQG_01943-t26_1-p1

2. 2-acyl-glycerophospho-glycerol acyltransferase (n-C14:1) (2AGPGAT141)
   2-Acyl-sn-glycero-3-phosphoglycerol (n-C14:1) + ATP + Tetradecenoate (n-C14:1) => AMP + Phosphatidylglycerol (ditetradec-7-enoyl, n-C14:1) + Diphosphate  (cytosol)
   Genes: NEQG_01943-t26_1-p1

3. 1-octadecanoyl-sn-glycerol 3-phosphate O-acyltransferase (n-C18:0) (AGPAT180), EC 2.3.1.51
   1-octadecanoyl-sn-glycerol 3-phosphate + Octadecanoyl-ACP (n-C18:0ACP) => Acyl carrier protein + 1,2-dioctadecanoyl-sn-glycerol 3-phosphate  (cytosol)
   Genes: NEQG_00616-t26_1-p1

4. CDP-diacylglycerol synthetase (n-C18:0) (DASYN180), EC 2.7.7.41
   CTP + H+ + 1,2-dioctadecanoyl-sn-glycerol 3-phosphate => CDP-1,2-dioctadecanoylglycerol + Diphosphate  (cytosol)
   Genes: NEQG_02396-t26_1-p1

5. Phosphatidylserine decarboxylase (n-C12:0) (PSD120), EC 4.1.1.65
   H+ + Phosphatidylserine (didodecanoyl, n-C12:0) => CO2 + Phosphatidylethanolamine (didodecanoyl, n-C12:0)  (cytosol)
   Genes: NEQG_02020-t26_1-p1

6. Phosphatidylserine decarboxylase (n-C16:0) (PSD160), EC 4.1.1.65
   H+ + Phosphatidylserine (dihexadecanoyl, n-C16:0) => CO2 + Phosphatidylethanolamine (dihexadecanoyl, n-C16:0)  (cytosol)
   Genes: NEQG_02020-t26_1-p1

7. CDP-diacylglycerol synthetase (18:1(9Z)/16:0) (CDPDAGS1819Z160)
   CTP + 3 H+ + 1-(9Z)-octadecenoyl,2-hexadecanoyl-sn-glycerol 3-phosphate => CDP-1-(11Z)-octadecenoyl,2-hexadecanoyl-sn-glycerol + Diphosphate  (cytosol)
   Genes: NEQG_02396-t26_1-p1

8. Lysophospholipase (18:0) (LPLPS1AGPE180)
   1-Acyl-sn-glycero-3-phosphoethanolamine (n-C18:0) + H2O => Sn-Glycero-3-phosphoethanolamine + H+ + Octadecanoate (n-C18:0)  (cytosol)
   Genes: NEQG_01081-t26_1-p1

9. 2-acyl-glycerophospho-glycerol acyltransferase (n-C18:0) (2AGPGAT180)
   2-Acyl-sn-glycero-3-phosphoglycerol (n-C18:0) + ATP + Octadecanoate (n-C18:0) => AMP + Phosphatidylglycerol (dioctadecanoyl, n-C18:0) + Diphosphate  (cytosol)
   Genes: NEQG_01943-t26_1-p1

10. 2-acyl-glycerophospho-ethanolamine acyltransferase (n-C18:0) (2AGPEAT180), EC 2.3.1.40
   2-Acyl-sn-glycero-3-phosphoethanolamine (n-C18:0) + ATP + Octadecanoate (n-C18:0) => AMP + Phosphatidylethanolamine (dioctadecanoyl, n-C18:0) + Diphosphate  (cytosol)
   Genes: NEQG_01943-t26_1-p1

11. Lysophospholipase (18:1(9Z)) (LPLPS1AGPE1819Z)
   1-Acyl-sn-glycero-3-phosphoethanolamine (18:1(9Z)) + H2O => Sn-Glycero-3-phosphoethanolamine + H+ + Octadecenoate (18:1(9Z))  (cytosol)
   Genes: NEQG_01081-t26_1-p1

12. 2-acyl-glycerophospho-ethanolamine acyltransferase (n-C14:0) (2AGPEAT140)
   2-Acyl-sn-glycero-3-phosphoethanolamine (n-C14:0) + ATP + Tetradecanoate (n-C14:0) => AMP + Phosphatidylethanolamine (ditetradecanoyl, n-C14:0) + Diphosphate  (cytosol)
   Genes: NEQG_01943-t26_1-p1

13. 2-acyl-glycerophospho-ethanolamine acyltransferase (n-C16:0) (2AGPEAT160), EC 2.3.1.40
   2-Acyl-sn-glycero-3-phosphoethanolamine (n-C16:0) + ATP + Hexadecanoate (n-C16:0) => AMP + Phosphatidylethanolamine (dihexadecanoyl, n-C16:0) + Diphosphate  (cytosol)
   Genes: NEQG_01943-t26_1-p1

14. 2-acyl-glycerophospho-glycerol acyltransferase (n-C16:1) (2AGPGAT161)
   2-Acyl-sn-glycero-3-phosphoglycerol (n-C16:1) + ATP + Hexadecenoate (n-C16:1) => AMP + Phosphatidylglycerol (dihexadec-9-enoyl, n-C16:1) + Diphosphate  (cytosol)
   Genes: NEQG_01943-t26_1-p1

15. CDP-diacylglycerol synthetase (n-C14:1) (DASYN141), EC 2.7.7.41
   CTP + H+ + 1,2-ditetradec-7-enoyl-sn-glycerol 3-phosphate => CDP-1,2-ditetradec-7-enoylglycerol + Diphosphate  (cytosol)
   Genes: NEQG_02396-t26_1-p1

16. Phosphatidylserine decarboxylase (n-C14:0) (PSD140)
   H+ + Phosphatidylserine (ditetradecanoyl, n-C14:0) => CO2 + Phosphatidylethanolamine (ditetradecanoyl, n-C14:0)  (cytosol)
   Genes: NEQG_02020-t26_1-p1

17. Phosphatidylserine decarboxylase (n-C14:1) (PSD141)
   H+ + Phosphatidylserine (ditetradec-7-enoyl, n-C14:1) => CO2 + Phosphatidylethanolamine (ditetradec-7-enoyl, n-C14:1)  (cytosol)
   Genes: NEQG_02020-t26_1-p1

18. Phosphatidylserine decarboxylase (n-C16:1) (PSD161), EC 4.1.1.65
   H+ + Phosphatidylserine (dihexadec-9-enoyl, n-C16:1) => CO2 + Phosphatidylethanolamine (dihexadec-9enoyl, n-C16:1)  (cytosol)
   Genes: NEQG_02020-t26_1-p1

19. Phosphoethanolamine cytidyltransferase (PETHCT), EC 2.7.7.14
   CTP + Ethanolamine phosphate + H+ => CDPethanolamine + Diphosphate  (cytosol)
   Genes: NEQG_00621-t26_1-p1

20. CDP-ethanolamine: diacylglycerol ethanolamine phosphotransferase (18:0/18:1(9Z)) (ETHAPT1801819Z)
   1,2-Diacyl-sn-glycerol (1-octadecanoyl,2-(9Z)-octadecenoyl, 18:0/18:1(9Z)) + CDPethanolamine => CMP + H+ + Phosphatidylethanolamine (18:0/18:1(9Z))  (cytosol)
   Genes: NEQG_01342-t26_1-p1

21. CDP-ethanolamine: diacylglycerol ethanolamine phosphotransferase (18:1(11Z)/18:1(9Z)) (ETHAPT18111Z1819Z)
   1,2-Diacyl-sn-glycerol (1-(11Z)-octadecenoyl,2-(9Z)-octadecenoyl, 18:1(11Z)/18:1(9Z)) + CDPethanolamine => CMP + H+ + Phosphatidylethanolamine (18:1(11Z)/18:1(9Z))  (cytosol)
   Genes: NEQG_01342-t26_1-p1

22. CDP-ethanolamine: diacylglycerol ethanolamine phosphotransferase (18:1(9Z)/18:1(9Z)) (ETHAPT1819Z1819Z)
   1,2-Diacyl-sn-glycerol (1,2-di-(9Z)-octadecenoyl, 18:1(9Z)/18:1(9Z)) + CDPethanolamine => CMP + H+ + Phosphatidylethanolamine (18:1(9Z)/18:1(9Z))  (cytosol)
   Genes: NEQG_01342-t26_1-p1

23. 2-acyl-glycerophospho-ethanolamine acyltransferase (n-C14:1) (2AGPEAT141)
   2-Acyl-sn-glycero-3-phosphoethanolamine (n-C14:1) + ATP + Tetradecenoate (n-C14:1) => AMP + Phosphatidylethanolamine (ditetradec-7-enoyl, n-C14:1) + Diphosphate  (cytosol)
   Genes: NEQG_01943-t26_1-p1

24. 2-acyl-glycerophospho-glycerol acyltransferase (n-C16:0) (2AGPGAT160)
   2-Acyl-sn-glycero-3-phosphoglycerol (n-C16:0) + ATP + Hexadecanoate (n-C16:0) => AMP + Phosphatidylglycerol (dihexadecanoyl, n-C16:0) + Diphosphate  (cytosol)
   Genes: NEQG_01943-t26_1-p1

25. 1-hexadec-7-enoyl-sn-glycerol 3-phosphate O-acyltransferase (n-C16:1) (AGPAT161), EC 2.3.1.51
   1-hexadec-9-enoyl-sn-glycerol 3-phosphate + Cis-hexadec-9-enoyl-[acyl-carrier protein] (n-C16:1) => Acyl carrier protein + 1,2-dihexadec-9-enoyl-sn-glycerol 3-phosphate  (cytosol)
   Genes: NEQG_00616-t26_1-p1

26. CDP-diacylglycerol synthetase (n-C16:1) (DASYN161), EC 2.7.7.41
   CTP + H+ + 1,2-dihexadec-9-enoyl-sn-glycerol 3-phosphate => CDP-1,2-dihexadec-9-enoylglycerol + Diphosphate  (cytosol)
   Genes: NEQG_02396-t26_1-p1

27. Phosphatidylserine decarboxylase (n-C18:1) (PSD181), EC 4.1.1.65
   H+ + Phosphatidylserine (dioctadec-11-enoyl, n-C18:1) => CO2 + Phosphatidylethanolamine (dioctadec-11-enoyl, n-C18:1)  (cytosol)
   Genes: NEQG_02020-t26_1-p1

28. Choline phosphate cytididyltransferase (CHLPCTD), EC 2.7.7.15
   Choline phosphate + CTP + H+ => CDPcholine + Diphosphate  (cytosol)
   Genes: NEQG_00621-t26_1-p1

29. CDP-diacylglycerol synthetase (18:1(11Z)/16:0) (CDPDAGS18111Z160)
   CTP + 3 H+ + 1-(11Z)-octadecenoyl,2-hexadecanoyl-sn-glycerol 3-phosphate => CDP-1-(9Z)-octadecenoyl,2-hexadecanoyl-sn-glycerol + Diphosphate  (cytosol)
   Genes: NEQG_02396-t26_1-p1

30. Lysophospholipase (18:1(11Z)) (LPLPS1AGPE18111Z)
   1-Acyl-sn-glycero-3-phosphoethanolamine (18:1(11Z)) + H2O => Sn-Glycero-3-phosphoethanolamine + H+ + Octadecenoate (n-C18:1)  (cytosol)
   Genes: NEQG_01081-t26_1-p1

31. 2-acyl-glycerophospho-ethanolamine acyltransferase (n-C18:1) (2AGPEAT181)
   2-Acyl-sn-glycero-3-phosphoethanolamine (n-C18:1) + ATP + Octadecenoate (n-C18:1) => AMP + Phosphatidylethanolamine (dioctadec-11-enoyl, n-C18:1) + Diphosphate  (cytosol)
   Genes: NEQG_01943-t26_1-p1

32. 2-acyl-glycerophospho-glycerol acyltransferase (n-C18:1) (2AGPGAT181)
   2-Acyl-sn-glycero-3-phosphoglycerol (n-C18:1) + ATP + Octadecenoate (n-C18:1) => AMP + Phosphatidylglycerol (dioctadec-11-enoyl, n-C18:1) + Diphosphate  (cytosol)
   Genes: NEQG_01943-t26_1-p1

33. Lysophospholipase (18:2(9Z,12Z)) (LPLPS1AGPE1829Z12Z)
   1-Acyl-sn-glycero-3-phosphoethanolamine (18:2(9Z,12Z)) + H2O => Sn-Glycero-3-phosphoethanolamine + H+ + Linoleic acid (all cis C18:2) n-6  (cytosol)
   Genes: NEQG_01081-t26_1-p1

34. 2-acyl-glycerophospho-ethanolamine acyltransferase (n-C12:0) (2AGPEAT120)
   2-Acyl-sn-glycero-3-phosphoethanolamine (n-C12:0) + ATP + Dodecanoate (n-C12:0) => AMP + Phosphatidylethanolamine (didodecanoyl, n-C12:0) + Diphosphate  (cytosol)
   Genes: NEQG_01943-t26_1-p1

35. 2-acyl-glycerophospho-ethanolamine acyltransferase (n-C16:1) (2AGPEAT161)
   2-Acyl-sn-glycero-3-phosphoethanolamine (n-C16:1) + ATP + Hexadecenoate (n-C16:1) => AMP + Phosphatidylethanolamine (dihexadec-9enoyl, n-C16:1) + Diphosphate  (cytosol)
   Genes: NEQG_01943-t26_1-p1

36. 2-acyl-glycerophospho-glycerol acyltransferase (n-C14:0) (2AGPGAT140)
   2-Acyl-sn-glycero-3-phosphoglycerol (n-C14:0) + ATP + Tetradecanoate (n-C14:0) => AMP + Phosphatidylglycerol (ditetradecanoyl, n-C14:0) + Diphosphate  (cytosol)
   Genes: NEQG_01943-t26_1-p1

37. 1-tetradecanoyl-sn-glycerol 3-phosphate O-acyltransferase (n-C12:0) (AGPAT120), EC 2.3.1.51
   1-dodecanoyl-sn-glycerol 3-phosphate + Dodecanoyl-ACP (n-C12:0ACP) => Acyl carrier protein + 1,2-didodecanoyl-sn-glycerol 3-phosphate  (cytosol)
   Genes: NEQG_00616-t26_1-p1

38. CDP-diacylglycerol synthetase (n-C12:0) (DASYN120), EC 2.7.7.41
   CTP + H+ + 1,2-didodecanoyl-sn-glycerol 3-phosphate => CDP-1,2-didodecanoylglycerol + Diphosphate  (cytosol)
   Genes: NEQG_02396-t26_1-p1

39. 1-tetradecanoyl-sn-glycerol 3-phosphate O-acyltransferase (n-C14:0) (AGPAT140), EC 2.3.1.51
   1-tetradecanoyl-sn-glycerol 3-phosphate + Myristoyl-ACP (n-C14:0ACP) => Acyl carrier protein + 1,2-ditetradecanoyl-sn-glycerol 3-phosphate  (cytosol)
   Genes: NEQG_00616-t26_1-p1

40. CDP-diacylglycerol synthetase (n-C14:0) (DASYN140), EC 2.7.7.41
   CTP + H+ + 1,2-ditetradecanoyl-sn-glycerol 3-phosphate => CDP-1,2-ditetradecanoylglycerol + Diphosphate  (cytosol)
   Genes: NEQG_02396-t26_1-p1

41. 1-hexadecanoyl-sn-glycerol 3-phosphate O-acyltransferase (n-C16:0) (AGPAT160), EC 2.3.1.51
   1-hexadecanoyl-sn-glycerol 3-phosphate + Palmitoyl-ACP (n-C16:0ACP) => Acyl carrier protein + 1,2-dihexadecanoyl-sn-glycerol 3-phosphate  (cytosol)
   Genes: NEQG_00616-t26_1-p1

42. CDP-diacylglycerol synthetase (n-C16:0) (DASYN160), EC 2.7.7.41
   CTP + H+ + 1,2-dihexadecanoyl-sn-glycerol 3-phosphate => CDP-1,2-dihexadecanoylglycerol + Diphosphate  (cytosol)
   Genes: NEQG_02396-t26_1-p1

43. 1-octadec-7-enoyl-sn-glycerol 3-phosphate O-acyltransferase (n-C18:1) (AGPAT181), EC 2.3.1.51
   1-octadec-11-enoyl-sn-glycerol 3-phosphate + Cis-octadec-11-enoyl-[acyl-carrier protein] (n-C18:1) => Acyl carrier protein + 1,2-dioctadec-11-enoyl-sn-glycerol 3-phosphate  (cytosol)
   Genes: NEQG_00616-t26_1-p1

44. CDP-diacylglycerol synthetase (n-C18:1) (DASYN181), EC 2.7.7.41
   CTP + H+ + 1,2-dioctadec-11-enoyl-sn-glycerol 3-phosphate => CDP-1,2-dioctadec-11-enoylglycerol + Diphosphate  (cytosol)
   Genes: NEQG_02396-t26_1-p1

45. Phosphatidylserine decarboxylase (n-C18:0) (PSD180), EC 4.1.1.65
   H+ + Phosphatidylserine (dioctadecanoyl, n-C18:0) => CO2 + Phosphatidylethanolamine (dioctadecanoyl, n-C18:0)  (cytosol)
   Genes: NEQG_02020-t26_1-p1

46. Glycerol 3 phosphate dehydrogenase  menaquinone 7 (G3PD4)
   Glycerol 3-phosphate + Menaquinone 7 => Dihydroxyacetone phosphate + Menaquinol 7  (cytosol)
   Genes: NEQG_00829-t26_1-p1

47. Glycerol 3 phosphate dehydrogenase  NAD (G3PD1ir), EC 1.1.1.94, 1.1.1.8
   Dihydroxyacetone phosphate + H+ + NADH => Glycerol 3-phosphate + NAD+  (cytosol)
   Genes: NEQG_02021-t26_1-p1